Lysine biosynthesis in Clostridium sp. CAG:221 (metagenomic species pangenome msp_0697)
Subsystem of Gut microbiome atlas model msp_0697, a genome-scale metabolic model of Clostridium sp. CAG:221 (metagenomic species pangenome msp_0697). It holds 15 reactions.
The model file names no subsystems; reactions are grouped by the subsystem or pathway that their identifiers have in BiGG, VMH, KEGG or MetaCyc, so a group may be only a fragment of its pathway.

- H2O + Acetyl-CoA + 2-Oxoglutarate → CoA + H+ + Homocitrate in the cytosol. 2-Hydroxybutane-1,2,4-tricarboxylate 2-oxoglutarate-lyase (EC 2.3.3.14, 4.1.3.21), no gene assigned.
- 2-Oxoglutarate + L-2-Aminoadipate ⇌ L-Glutamate + 2-Oxoadipate in the cytosol. L-2-Aminoadipate:2-oxoglutarate aminotransferase (EC 2.6.1.39), no gene assigned.
- 2-Oxoglutarate + N-acetyl-LL-2,6-diaminopimelate ⇌ L-Glutamate + L-2-Acetamido-6-oxopimelate in the cytosol. Acetyl-L,L-diaminopimelate aminotransferase (EC 2.6.1.-), no gene assigned.
- 2-Oxoglutarate + N-Succinyl-L-2,6-diaminopimelate ⇌ L-Glutamate + N-Succinyl-L-2-amino-6-oxopimelate in the cytosol. N-Succinyl-L-2,6-diaminoheptanedioate:2-ocoglytarate (EC 2.6.1.17), no gene assigned.
- CoA + N-Succinyl-L-2-amino-6-oxopimelate → H2O + Succinyl-CoA + tetrahydrodipicolinate in the cytosol. Succinyl-CoA:2,3,4,5-tetrahydropyridine-2,6-dicarboxylate (EC 2.3.1.117), no gene assigned.
- NAD + tetrahydrodipicolinate ⇌ NADH + H+ + Dihydrodipicolinate in the cytosol. 2,3,4,5-Tetrahydrodipicolinate:NAD+ oxidoreductase (EC 1.3.1.26), no gene assigned.
- NADP + tetrahydrodipicolinate ⇌ NADPH + H+ + Dihydrodipicolinate in the cytosol. 2,3,4,5-Tetrahydrodipicolinate:NADP+ oxidoreductase (EC 1.3.1.26), no gene assigned.
- H2O + Acetyl-CoA + tetrahydrodipicolinate ⇌ CoA + L-2-Acetamido-6-oxopimelate in the cytosol. Acetyl-CoA:L-2,3,4,5-tetrahydrodipicolinate N2-acetyltransferase (EC 2.3.1.89), no gene assigned.
- H2O + N-acetyl-LL-2,6-diaminopimelate → Acetate + LL-2,6-Diaminopimelate in the cytosol. N6-Acetyl-LL-2,6-diaminoheptanedioate amidohydrolase (EC 3.5.1.47), no gene assigned.
- H2O + N-Succinyl-L-2,6-diaminopimelate ⇌ Succinate + LL-2,6-Diaminopimelate in the cytosol. N-Succinyl-LL-2,6-diaminoheptanedioate amidohydrolase (EC 3.5.1.18), no gene assigned.
- LL-2,6-Diaminopimelate ⇌ meso-2,6-Diaminopimelate in the cytosol. LL-2,6-Diaminoheptanedioate 2-epimerase (EC 5.1.1.7), no gene assigned.
- H+ + meso-2,6-Diaminopimelate → CO2 + L-Lysine in the cytosol. meso-2,6-Diaminoheptanedioate carboxy-lyase (EC 4.1.1.20), no gene assigned.
- H2O + NADP + meso-2,6-Diaminopimelate ⇌ NADPH + NH3 + H+ + L-2-Amino-6-oxopimelate in the cytosol. meso-2,6-diaminoheptanedioate:NADP+ oxidoreductase (deaminating) (EC 1.4.1.16), no gene assigned.
- ATP + meso-2,6-Diaminopimelate + UDP-N-acetylmuramoyl-L-alanyl-D-glutamate → ADP + Phosphate + H+ + UDP-N-acetylmuramoyl-L-alanyl-D-gamma-glutamyl-meso-2-6-diaminopimelate in the cytosol. UDP-N-acetylmuramoyl-L-alanyl-D-glutamate:meso-2,6- (EC 6.3.2.13), no gene assigned.
- ATP + Ala-Ala + UDP-N-acetylmuramoyl-L-alanyl-D-gamma-glutamyl-meso-2-6-diaminopimelate → ADP + Phosphate + H+ + UDP-N-acetylmuramoyl-L-alanyl-D-glutamyl-6-carboxy-L-lysyl-D-alanyl- D-alanine in the cytosol. UDP-N-acetylmuramoyl-L-alanyl-D-glutamyl-meso-2,6- (EC 6.3.2.10, 6.3.2.15), no gene assigned.